Lipids in an organism or community that the file does not name
Subsystem of NT5051 (franciscozorrilla/melanie_screen_GEMs), a genome-scale metabolic model of an organism or community that the file does not name. It holds 3 reactions and 5 genes.
The model file names no subsystems; reactions are grouped by the subsystem or pathway that their identifiers have in BiGG, VMH, KEGG or MetaCyc, so a group may be only a fragment of its pathway.

reaction | equation | compartment | EC | gene rule | PMID
ACACT5r_1: Acetyl CoA C acyltransferase  decanoyl CoA | Acetyl-CoA + Decanoyl CoA <-> 3-Oxododecanoyl-CoA + Coenzyme A | cytosol | 2.3.1.16 | - | -
ACOAD4_1: Acyl CoA dehydrogenase  decanoyl CoA | Nicotinamide adenine dinucleotide + Decanoyl CoA <-> Trans-Dec-2-enoyl-CoA + H+ + Nicotinamide adenine dinucleotide - reduced | cytosol | 1.1.1, 1.3.99.3 | NZ_JAHOKL010000012_1_55 | -
KAS2: B-ketoacyl synthetase (n-C14:0) | Acetyl-CoA + 17 H+ + 6 Malonyl-CoA + 12 Nicotinamide adenine dinucleotide phosphate - reduced -> 6 CO2 + 7 Coenzyme A + 5 H2O + 12 Nicotinamide adenine dinucleotide phosphate + Tetradecanoate (n-C14:0) | cytosol | 2.3.1.41 | (NZ_JAHOKL010000002_1_339 and NZ_JAHOKL010000014_1_68) or (NZ_JAHOKL010000002_1_339 and NZ_JAHOKL010000008_1_41 and NZ_JAHOKL010000010_1_58) or (NZ_JAHOKL010000002_1_339 and NZ_JAHOKL010000008_1_41 and NZ_JAHOKL010000010_1_58 and NZ_JAHOKL010000014_1_68) | -

Genes: NZ_JAHOKL010000012_1_55, NZ_JAHOKL010000002_1_339, NZ_JAHOKL010000014_1_68, NZ_JAHOKL010000008_1_41, NZ_JAHOKL010000010_1_58